One subsystem of AGORA2 Sutterella wadsworthensis HGA0223, a genome-scale metabolic model of Sutterella wadsworthensis HGA0223, version 2.01: 10 reactions and 10 genes.

1. N-Acetylneuraminate 9-Phosphate Pyruvate-Lyase (Pyruvate-Phosphorylating), EC 2.5.1.57
   N-acetyl-D-mannosamine 6-phosphate(2-) + H2O + Phosphoenolpyruvate => N-Acetylneuraminate 9-phosphate + phosphate  (cytosol)
   Genes: WP_016475249.1

2. N-acetylneuraminate synthase, EC 2.5.1.56, 4.1.3.19
   N-acetyl-D-mannosamine + H2O + Phosphoenolpyruvate => N-acetylneuraminate + phosphate  (cytosol)
   Genes: WP_016475249.1

3. Hexosaminidase, EC 3.2.1.52
   N,N-diacetylchitobiose + H2O <=> 2 N-acetyl-D-glucosamine  (cytosol)
   Genes: WP_016474964.1

4. UDPglucosamine 4-epimerase
   UDP-glucosamine <=> UDP-galactosamine  (cytosol)
   Genes: HMPREF1476_RS10680

5. Glutamine-Fructose-6-Phosphate Transaminase, EC 2.6.1.16
   D-Fructose 6-phosphate + L-glutamine => D-Glucosamine 6-phosphate + L-glutamate  (cytosol)
   Genes: 1203554.3.2438.peg

6. UDP-N-Acetylglucosamine Diphosphorylase, EC 2.7.7.23
   N-Acetyl-D-glucosamine 1-phosphate + H+ + UTP => Diphosphate + UDP-N-acetyl-alpha-D-glucosamine(2-)  (cytosol)
   Genes: 1203554.3.2437_5_4.peg

7. UDP-N-Acetylglucosamine 4-Epimerase, EC 5.1.3.7
   UDP-N-acetyl-alpha-D-glucosamine(2-) <=> UDP-N-acetyl-D-galactosamine(2-)  (cytosol)
   Genes: HMPREF1476_RS10680

8. UDP-N-acetylglucosamine acyltransferase, EC 2.3.1.129
   (R)-3-Hydroxytetradecanoyl-[acyl-carrier protein] + UDP-N-acetyl-alpha-D-glucosamine(2-) <=> acyl carrier protein + UDP-3-O-(3-hydroxytetradecanoyl)-N-acetylglucosamine  (cytosol)
   Genes: HMPREF1476_RS02975 or lpxA

9. UDP-N-acetylglucosamine 1-carboxyvinyltransferase (EC 2.5.1.7)
   Phosphoenolpyruvate + UDP-N-acetyl-alpha-D-glucosamine(2-) <=> phosphate + UDP-N-acetyl-3-O-(1-carboxyvinyl)-D-glucosamine  (cytosol)
   Genes: WP_005431665.1 or HMPREF1476_RS12110

10. UDPgalactopyranose mutase, EC 5.4.99.9
   UDP-D-galactose(2-) => UDP-D-galacto-1,4-furanose  (cytosol)
   Genes: I6J16_RS04525

Genes: WP_016475249.1, WP_016474964.1, HMPREF1476_RS10680, 1203554.3.2438.peg, HMPREF1476_RS02975, lpxA, WP_005431665.1, HMPREF1476_RS12110, 1203554.3.2437_5_4.peg, I6J16_RS04525

Subsystem: Aminosugar metabolism